A KEGG organism pathway
Organism: Salmonella enterica subsp. enterica serovar Gallinarum/pullorum CDC1983-67 (Prokaryotes > Bacteria > Enterobacteria > Salmonella)
Derived from the reference map by orthology, which does not show that the pathway is active here.

Reaction sequence 1
Step 1: beta-D-Glucose 6-phosphate => D-Glucono-1,5-lactone 6-phosphate. beta-D-Glucose 6-phosphate + NADP+ <=> D-Glucono-1,5-lactone 6-phosphate + NADPH + H+ (R02736, EC 1.1.1.363, 1.1.1.49). Catalysed by glucose-6-phosphate 1-dehydrogenase: zwf (SPUCDC_1756). Alternatively: beta-D-Glucose 6-phosphate + NAD+ <=> D-Glucono-1,5-lactone 6-phosphate + NADH + H+ (R10907, EC 1.1.1.363). Catalysed by glucose-6-phosphate 1-dehydrogenase: zwf.
Step 2: D-Glucono-1,5-lactone 6-phosphate => 6-Phospho-D-gluconate. D-Glucono-1,5-lactone 6-phosphate + H2O <=> 6-Phospho-D-gluconate (R02035, EC 3.1.1.31). Catalysed by 6-phosphogluconolactonase: SPUCDC_2177.
Step 3: 6-Phospho-D-gluconate => D-Ribulose 5-phosphate. 6-Phospho-D-gluconate + NADP+ <=> D-Ribulose 5-phosphate + CO2 + NADPH + H+ (R01528, EC 1.1.1.44). Catalysed by 6-phosphogluconate dehydrogenase: gnd (SPUCDC_0817). Alternatively: 6-Phospho-D-gluconate + NAD+ <=> D-Ribulose 5-phosphate + CO2 + NADH + H+ (R10221, EC 1.1.1.343). Catalysed by 6-phosphogluconate dehydrogenase: gnd.
Step 4: D-Ribulose 5-phosphate <=> D-Xylulose 5-phosphate (R01529, EC 5.1.3.1). Catalysed by ribulose-phosphate 3-epimerase: rpe (SPUCDC_4084), SPUCDC_3569.
Step 5: From the product of step 3: D-Ribulose 5-phosphate <=> D-Ribose 5-phosphate. D-Ribose 5-phosphate <=> D-Ribulose 5-phosphate (R01056, EC 5.3.1.6). Catalysed by ribose 5-phosphate isomerase A: rpiA (SPUCDC_3049).
Step 6: D-Ribose 5-phosphate + D-Xylulose 5-phosphate <=> Sedoheptulose 7-phosphate + D-Glyceraldehyde 3-phosphate. Sedoheptulose 7-phosphate + D-Glyceraldehyde 3-phosphate <=> D-Ribose 5-phosphate + D-Xylulose 5-phosphate (R01641, EC 2.2.1.1). Catalysed by transketolase: SPUCDC_0546, SPUCDC_0547, tktA (SPUCDC_3064), tktB (SPUCDC_0406).
Step 7: Sedoheptulose 7-phosphate + D-Glyceraldehyde 3-phosphate <=> D-Erythrose 4-phosphate + D-Fructose 6-phosphate (R08575, EC 2.2.1.2). Catalysed by transaldolase: talB (SPUCDC_0007), talA (SPUCDC_0407).
Step 8: D-Erythrose 4-phosphate + D-Xylulose 5-phosphate <=> D-Fructose 6-phosphate + D-Glyceraldehyde 3-phosphate. D-Fructose 6-phosphate + D-Glyceraldehyde 3-phosphate <=> D-Erythrose 4-phosphate + D-Xylulose 5-phosphate (R01067, EC 2.2.1.1). Catalysed by transketolase: SPUCDC_0546, SPUCDC_0547, tktA, tktB.
Step 9: D-Fructose 6-phosphate <=> alpha-D-Glucose 6-phosphate. alpha-D-Glucose 6-phosphate <=> D-Fructose 6-phosphate (R13199, EC 5.3.1.9). Catalysed by glucose-6-phosphate isomerase: pgi (SPUCDC_4196).
Step 10: alpha-D-Glucose 6-phosphate <=> beta-D-Glucose 6-phosphate (R02739, EC 5.3.1.9). Catalysed by glucose-6-phosphate isomerase: pgi.

Reaction sequence 2
Step 1: beta-D-Glucose 6-phosphate => D-Glucono-1,5-lactone 6-phosphate. Reaction R02736 (zwf), as in step 1 of reaction sequence 1.
Step 2: D-Glucono-1,5-lactone 6-phosphate => 6-Phospho-D-gluconate. Reaction R02035 (SPUCDC_2177), as in step 2 of reaction sequence 1.
Step 3: 6-Phospho-D-gluconate => 2-Dehydro-3-deoxy-6-phospho-D-gluconate. 6-Phospho-D-gluconate <=> 2-Dehydro-3-deoxy-6-phospho-D-gluconate + H2O (R02036, EC 4.2.1.12). Catalysed by phosphogluconate dehydratase: edd (SPUCDC_1755).
Step 4: 2-Dehydro-3-deoxy-6-phospho-D-gluconate <=> D-Glyceraldehyde 3-phosphate + Pyruvate (R05605, EC 4.1.2.14). Catalysed by 2-dehydro-3-deoxyphosphogluconate aldolase / (4S)-4-hydroxy-2-oxoglutarate aldolase: eda (SPUCDC_1754); 2-dehydro-3-deoxy-phosphogluconate aldolase: SPUCDC_3781.

Reaction sequence 3 (genes listed for only part of it)
Step 1: D-Ribulose 5-phosphate + Formaldehyde <=> D-arabino-Hex-3-ulose 6-phosphate. Reaction R05338. No gene is listed for this step.
Step 2: D-arabino-Hex-3-ulose 6-phosphate <=> D-Fructose 6-phosphate. Reaction R05339. No gene is listed for this step.
Step 3: D-Fructose 6-phosphate => D-Fructose 1,6-bisphosphate. ATP + D-Fructose 6-phosphate <=> ADP + D-Fructose 1,6-bisphosphate (R00756, EC 2.7.1.11). Catalysed by 6-phosphofructokinase 1: pfkA (SPUCDC_3588); 6-phosphofructokinase 2: pfkB (SPUCDC_1143).
Step 4: D-Fructose 1,6-bisphosphate <=> D-Glyceraldehyde 3-phosphate. D-Fructose 1,6-bisphosphate <=> Glycerone phosphate + D-Glyceraldehyde 3-phosphate (R01068, EC 4.1.2.13). Catalysed by fructose-bisphosphate aldolase, class II: fba (SPUCDC_3056); fructose-bisphosphate aldolase, class I: fbaB (SPUCDC_0751).

Further reactions
- D-Ribose 5-phosphate <=> 5-Phospho-alpha-D-ribose 1-diphosphate. ATP + D-Ribose 5-phosphate <=> AMP + 5-Phospho-alpha-D-ribose 1-diphosphate (R01049, EC 2.7.6.1). Catalysed by ribose-phosphate pyrophosphokinase: prsA (SPUCDC_1594).
- 2-Dehydro-3-deoxy-D-gluconate => 2-Dehydro-3-deoxy-6-phospho-D-gluconate. ATP + 2-Dehydro-3-deoxy-D-gluconate <=> ADP + 2-Dehydro-3-deoxy-6-phospho-D-gluconate (R01541, EC 2.7.1.45). Catalysed by 2-dehydro-3-deoxygluconokinase: kdgK (SPUCDC_3946).
- D-Fructose 1,6-bisphosphate => D-Fructose 6-phosphate. D-Fructose 1,6-bisphosphate + H2O <=> D-Fructose 6-phosphate + Orthophosphate (R00762, EC 3.1.3.11). Catalysed by fructose-1,6-bisphosphatase II: glpX (SPUCDC_3564); fructose-1,6-bisphosphatase I: fbp (SPUCDC_4393).
- alpha-D-Glucose 6-phosphate <=> beta-D-Fructose 6-phosphate (R02740, EC 5.3.1.9). Catalysed by glucose-6-phosphate isomerase: pgi.
- D-Gluconic acid => 6-Phospho-D-gluconate. ATP + D-Gluconic acid <=> ADP + 6-Phospho-D-gluconate (R01737, EC 2.7.1.12). Catalysed by gluconokinase: gntK (SPUCDC_4024), idnK (SPUCDC_4447).
- D-Gluconic acid <=> 2-Keto-D-gluconic acid. D-Gluconic acid + NADP+ <=> 2-Keto-D-gluconic acid + NADPH + H+ (R01739, EC 1.1.1.215). Catalysed by glyoxylate/hydroxypyruvate/2-ketogluconate reductase: yiaE (SPUCDC_3907).
- D-Ribose <=> D-Ribose 5-phosphate. ATP + D-Ribose <=> ADP + D-Ribose 5-phosphate (R01051, EC 2.7.1.15). Catalysed by ribokinase: rbsK (SPUCDC_3668), SPUCDC_3760.
- alpha-D-Ribose 1-phosphate <=> D-Ribose 5-phosphate (R01057, EC 5.4.2.2, 5.4.2.7). Catalysed by phosphoglucomutase: pgm (SPUCDC_2251); phosphopentomutase: deoB (SPUCDC_4546).
- 2-Deoxy-D-ribose 1-phosphate <=> 2-Deoxy-D-ribose 5-phosphate (R02749, EC 5.4.2.7). Catalysed by phosphopentomutase: deoB.
- 2-Deoxy-D-ribose 5-phosphate <=> D-Glyceraldehyde 3-phosphate. 2-Deoxy-D-ribose 5-phosphate <=> D-Glyceraldehyde 3-phosphate + Acetaldehyde (R01066, EC 4.1.2.4). Catalysed by deoxyribose-phosphate aldolase: deoC (SPUCDC_4544).
- Deoxyribose <=> 2-Deoxy-D-ribose 5-phosphate. 2-Deoxy-D-ribose 5-phosphate + ADP <=> Deoxyribose + ATP (R02750, EC 2.7.1.15). Catalysed by ribokinase: rbsK, SPUCDC_3760.
- D-Glucose => D-Glucono-1,5-lactone. D-Glucose + Ubiquinone <=> D-Glucono-1,5-lactone + Ubiquinol (R06620, EC 1.1.5.2). Catalysed by quinoprotein glucose dehydrogenase: gcd (SPUCDC_0185).
- 2-Amino-2-deoxy-D-gluconate => D-Glucosaminate-6-phosphate. 2-Amino-2-deoxy-D-gluconate + Protein N(pi)-phospho-L-histidine <=> D-Glucosaminate-6-phosphate + Protein histidine (R10407, EC 2.7.1.203). Catalysed by D-glucosaminate PTS system EIIA component: SPUCDC_3776; D-glucosaminate PTS system EIIB component: SPUCDC_3777; D-glucosaminate PTS system EIIC component: SPUCDC_3778; D-glucosaminate PTS system EIID component: SPUCDC_3779.

This pathway is Pentose phosphate pathway - Salmonella enterica subsp. enterica serovar Gallinarum/pullorum CDC1983-67.
KEGG pathway sega00030
Class: Metabolism > Carbohydrate metabolism

The pentose phosphate pathway is a process of glucose turnover that produces NADPH as reducing equivalents and pentoses as essential parts of nucleotides. There are two different phases in the pathway. One is irreversible oxidative phase in which glucose-6P is converted to ribulose-5P by oxidative decarboxylation, and NADPH is generated. The other is reversible non-oxidative phase in which phosphorylated sugars are interconverted to generate xylulose-5P, ribulose-5P, and ribose-5P. Phosphoribosyl pyrophosphate (PRPP) formed from ribose-5P is an activated compound used in the biosynthesis of histidine and purine/pyrimidine nucleotides. This pathway map also shows the Entner-Doudoroff pathway where 6-P-gluconate is dehydrated and then cleaved into pyruvate and glyceraldehyde-3P.

Modules complete in this genome
- Glucuronate degradation, glucuronate => pyruvate + glyceraldehyde-3P (M00061)
- Pentose phosphate pathway (Pentose phosphate cycle) (M00004)
- PRPP biosynthesis, ribose-5P => PRPP (M00005)
- Pentose phosphate pathway, oxidative phase, glucose-6P => ribulose-5P (M00006)
- Pentose phosphate pathway, non-oxidative phase, fructose-6P => ribose-5P (M00007)
- Entner-Doudoroff pathway, glucose-6P => glyceraldehyde-3P + pyruvate (M00008)
